One subsystem of 155322.0 (lanl/friendlyNets), a genome-scale metabolic model of Bacillus toyonensis: 11 reactions and 10 genes.
The model file names no subsystems; reactions are grouped by the subsystem or pathway that their identifiers have in BiGG, VMH, KEGG or MetaCyc, so a group may be only a fragment of its pathway.

- Thiamin + ATP → AMP + TPP + H+ in the cytosol. ATP:thiamine diphosphotransferase (EC 2.7.6.2), encoded by QHA18971.1.
- H2O + Thiamin → 4-Methyl-5--2-hydroxyethyl-thiazole + H+ + Toxopyrimidine in the cytosol. Thiamin hydrolase (EC 3.5.99.2), encoded by QHA17863.1 or QHA16175.1.
- Toxopyrimidine + ATP → 4-Amino-5-phosphomethyl-2-methylpyrimidine + ADP + H+ in the cytosol. ATP:4-amino-5-hydroxymethyl-2-methylpyrimidine 5-phosphotransferase (EC 2.7.1.49), encoded by QHA16183.1 or QHA16183.1.
- ATP + H+ + 4-Amino-5-phosphomethyl-2-methylpyrimidine → ADP + 4-Amino-2-methyl-5-diphosphomethylpyrimidine in the cytosol. ATP:4-amino-2-methyl-5-phosphomethylpyrimidine phosphotransferase (EC 2.7.4.7), encoded by QHA16183.1.
- 4-Methyl-5--2-phosphoethyl-thiazole + 4-Amino-2-methyl-5-diphosphomethylpyrimidine → Thiamine phosphate + PPi in the cytosol. 2-methyl-4-amino-5-hydroxymethylpyrimidine-diphosphate:4-methyl-5-(2-phosphoethyl)-thiazole 2-methyl-4-aminopyridine-5-methenyltransferase (EC 2.5.1.3), encoded by QHA15886.1.
- 2 H+ + 4-Amino-2-methyl-5-diphosphomethylpyrimidine + 2-(2-Carboxy-4-methylthiazol-5-yl)ethyl phosphate → CO2 + PPi + Thiamine phosphate in the cytosol. thiamine-phosphate diphosphorylase (EC 2.5.1.3), encoded by QHA15886.1.
- S-Adenosyl-L-methionine + AIR ⇌ CO + Formate + L-Methionine + H+ + 4-Amino-5-phosphomethyl-2-methylpyrimidine + 5'-Deoxyadenosine in the cytosol. thiC (gene name) (EC 4.1.99.17), encoded by QHA20294.1.
- ATP + 4-Methyl-5--2-hydroxyethyl-thiazole → ADP + H+ + 4-Methyl-5--2-phosphoethyl-thiazole in the cytosol. ATP:4-methyl-5-(2-hydroxyethyl)-thiazole 2-phosphotransferase (EC 2.7.1.50), encoded by QHA15885.1.
- Pyruvate + H+ + Glyceraldehyde3-phosphate → CO2 + 1-deoxy-D-xylulose5-phosphate in the cytosol. 1-Deoxy-D-xylulose-5-phosphate pyruvate-lyase (carboxylating) (EC 2.2.1.7), encoded by QHA19286.1.
- O2 + Glycine → Iminoglycine + H2O2 in the cytosol. glycine oxidase (EC 1.4.3.19), encoded by QHA16179.1.
- (2R,5Z)-4-methyl-5-[2-(phosphonatooxy)ethylidene]-2,5-dihydro-1,3-thiazole-2-carboxylate → 2-(2-Carboxy-4-methylthiazol-5-yl)ethyl phosphate in the cytosol. 2-(2-carboxy-4-methylthiazol-5-yl)ethyl phosphate isomerase (EC 5.3.99.10), encoded by QHA16178.1.

Genes: QHA15886.1, QHA16183.1, QHA18971.1, QHA17863.1, QHA16175.1, QHA19286.1, QHA15885.1, QHA16179.1, QHA16178.1, QHA20294.1

Subsystem: Thiamine metabolism